# Biosynthesis of amino acids - Halapricum desulfuricans
KEGG pathway hds01230
Organism: Halapricum desulfuricans (Prokaryotes > Archaea > Methanobacteriota > Halapricum)
Genes are placed on KEGG's reference pathway by orthology. The organism may not use every step.
Class: Pathway map

Valine/isoleucine biosynthesis, pyruvate => valine / 2-oxobutanoate => isoleucine (module M00019, complete in this genome):
Step 1: Pyruvate => (S)-2-Acetolactate. (S)-2-Acetolactate + CO2 <=> 2 Pyruvate (R00226, EC 2.2.1.6). Catalysed by acetolactate synthase I/II/III large subunit: ilvB (HSR122_2404), ilvB2 (HSR122_2512); acetolactate synthase I/III small subunit: ilvH (HSR122_2405).
Step 2: (S)-2-Acetolactate <=> 3-Hydroxy-3-methyl-2-oxobutanoic acid (R05071, EC 1.1.1.86). Catalysed by ketol-acid reductoisomerase: ilvC (HSR122_2406).
Step 3: 3-Hydroxy-3-methyl-2-oxobutanoic acid => (R)-2,3-Dihydroxy-3-methylbutanoate. (R)-2,3-Dihydroxy-3-methylbutanoate + NADP+ <=> 3-Hydroxy-3-methyl-2-oxobutanoic acid + NADPH + H+ (R04440, EC 1.1.1.86). Catalysed by ketol-acid reductoisomerase: ilvC.
- Alternative to steps 2-3: (S)-2-Acetolactate => (R)-2,3-Dihydroxy-3-methylbutanoate. (R)-2,3-Dihydroxy-3-methylbutanoate + NADP+ <=> (S)-2-Acetolactate + NADPH + H+ (R04439, EC 1.1.1.86). Catalysed by ketol-acid reductoisomerase: ilvC.
Step 4: (R)-2,3-Dihydroxy-3-methylbutanoate => 3-Methyl-2-oxobutanoic acid. (R)-2,3-Dihydroxy-3-methylbutanoate <=> 3-Methyl-2-oxobutanoic acid + H2O (R04441, EC 4.2.1.9). Catalysed by dihydroxy-acid dehydratase: ilvD (HSR122_1254), ilvD2 (HSR122_2066).
Step 5: 3-Methyl-2-oxobutanoic acid <=> L-Valine. L-Valine + 2-Oxoglutarate <=> 3-Methyl-2-oxobutanoic acid + L-Glutamate (R01214, EC 2.6.1.42). Catalysed by branched-chain amino acid aminotransferase: ilvE (HSR122_1035), ilvE2 (HSR122_2307).
Step 6: New starting compound: 2-Oxobutanoate => (S)-2-Aceto-2-hydroxybutanoate. Pyruvate + 2-Oxobutanoate <=> (S)-2-Aceto-2-hydroxybutanoate + CO2 (R08648, EC 2.2.1.6). Catalysed by acetolactate synthase I/II/III large subunit: ilvB, ilvB2; acetolactate synthase I/III small subunit: ilvH.
Step 7: (S)-2-Aceto-2-hydroxybutanoate <=> (R)-3-Hydroxy-3-methyl-2-oxopentanoate (R05069, EC 1.1.1.86). Catalysed by ketol-acid reductoisomerase: ilvC.
Step 8: (R)-3-Hydroxy-3-methyl-2-oxopentanoate => (R)-2,3-Dihydroxy-3-methylpentanoate. (R)-2,3-Dihydroxy-3-methylpentanoate + NADP+ <=> (R)-3-Hydroxy-3-methyl-2-oxopentanoate + NADPH + H+ (R05068, EC 1.1.1.86). Catalysed by ketol-acid reductoisomerase: ilvC.
Step 9: (R)-2,3-Dihydroxy-3-methylpentanoate => (S)-3-Methyl-2-oxopentanoic acid. (R)-2,3-Dihydroxy-3-methylpentanoate <=> (S)-3-Methyl-2-oxopentanoic acid + H2O (R05070, EC 4.2.1.9). Catalysed by dihydroxy-acid dehydratase: ilvD, ilvD2.
Step 10: (S)-3-Methyl-2-oxopentanoic acid <=> L-Isoleucine. L-Isoleucine + 2-Oxoglutarate <=> (S)-3-Methyl-2-oxopentanoic acid + L-Glutamate (R02199, EC 2.6.1.42). Catalysed by branched-chain amino acid aminotransferase: ilvE, ilvE2.

Tryptophan biosynthesis, chorismate => tryptophan (module M00023, complete in this genome):
Step 1: Chorismate => Anthranilate. Chorismate + Ammonia <=> Anthranilate + Pyruvate + H2O (R00985, EC 4.1.3.27). Catalysed by anthranilate synthase component I: trpE (HSR122_0799), trpE2 (HSR122_0982); anthranilate synthase component II: pabA (HSR122_0798), pabA2 (HSR122_0981). Alternatively: Chorismate + L-Glutamine <=> Anthranilate + Pyruvate + L-Glutamate (R00986, EC 4.1.3.27). Catalysed by anthranilate synthase component I: trpE, trpE2; anthranilate synthase component II: pabA, pabA2.
Step 2: Anthranilate => N-(5-Phospho-D-ribosyl)anthranilate. N-(5-Phospho-D-ribosyl)anthranilate + Diphosphate <=> Anthranilate + 5-Phospho-alpha-D-ribose 1-diphosphate (R01073, EC 2.4.2.18). Catalysed by anthranilate phosphoribosyltransferase: trpD (HSR122_0801).
Step 3: N-(5-Phospho-D-ribosyl)anthranilate <=> 1-(2-Carboxyphenylamino)-1-deoxy-D-ribulose 5-phosphate (R03509, EC 5.3.1.24). Catalysed by phosphoribosylanthranilate isomerase: trpF (HSR122_0800).
Step 4: 1-(2-Carboxyphenylamino)-1-deoxy-D-ribulose 5-phosphate => Indoleglycerol phosphate. 1-(2-Carboxyphenylamino)-1-deoxy-D-ribulose 5-phosphate <=> Indoleglycerol phosphate + CO2 + H2O (R03508, EC 4.1.1.48). Catalysed by indole-3-glycerol phosphate synthase: trpC (HSR122_0494).
Step 5: Indoleglycerol phosphate => L-Tryptophan. L-Serine + Indoleglycerol phosphate <=> L-Tryptophan + D-Glyceraldehyde 3-phosphate + H2O (R02722, EC 4.2.1.20). Catalysed by tryptophan synthase alpha chain: trpA (HSR122_0492); tryptophan synthase beta chain: trpB (HSR122_0493), trpB2 (HSR122_1743).

Glycolysis, core module involving three-carbon compounds (module M00002, complete in this genome):
Step 1: Glycerone phosphate <=> D-Glyceraldehyde 3-phosphate. D-Glyceraldehyde 3-phosphate <=> Glycerone phosphate (R01015, EC 5.3.1.1). Catalysed by triosephosphate isomerase (TIM): tpiA (HSR122_1975).
Step 2: D-Glyceraldehyde 3-phosphate <=> 3-Phospho-D-glyceroyl phosphate. D-Glyceraldehyde 3-phosphate + Orthophosphate + NAD+ <=> 3-Phospho-D-glyceroyl phosphate + NADH + H+ (R01061, EC 1.2.1.12). Catalysed by glyceraldehyde 3-phosphate dehydrogenase (phosphorylating): gapA (HSR122_0080).
Step 3: 3-Phospho-D-glyceroyl phosphate <=> 3-Phospho-D-glycerate. ATP + 3-Phospho-D-glycerate <=> ADP + 3-Phospho-D-glyceroyl phosphate (R01512, EC 2.7.2.3). Catalysed by phosphoglycerate kinase: pgk (HSR122_0079).
Step 4: 3-Phospho-D-glycerate <=> 2-Phospho-D-glycerate. 2-Phospho-D-glycerate <=> 3-Phospho-D-glycerate (R01518, EC 5.4.2.12). Catalysed by 2,3-bisphosphoglycerate-independent phosphoglycerate mutase: gpmI (HSR122_0465).
Step 5: 2-Phospho-D-glycerate <=> Phosphoenolpyruvate. 2-Phospho-D-glycerate <=> Phosphoenolpyruvate + H2O (R00658, EC 4.2.1.11). Catalysed by enolase 1/2/3: eno (HSR122_1942), eno2 (HSR122_2652).
Step 6: Phosphoenolpyruvate => Pyruvate. ATP + Pyruvate <=> ADP + Phosphoenolpyruvate (R00200, EC 2.7.1.40). Catalysed by pyruvate kinase: pykF (HSR122_0456), pykF2 (HSR122_2257).

Threonine biosynthesis, aspartate => homoserine => threonine (module M00018, complete in this genome):
Step 1: L-Aspartate => 4-Phospho-L-aspartate. ATP + L-Aspartate <=> ADP + 4-Phospho-L-aspartate (R00480, EC 2.7.2.4). Catalysed by aspartate kinase: lysC (HSR122_2619).
Step 2: 4-Phospho-L-aspartate => L-Aspartate 4-semialdehyde. L-Aspartate 4-semialdehyde + Orthophosphate + NADP+ <=> 4-Phospho-L-aspartate + NADPH + H+ (R02291, EC 1.2.1.11). Catalysed by aspartate-semialdehyde dehydrogenase: asd (HSR122_1305).
Step 3: L-Aspartate 4-semialdehyde => L-Homoserine. L-Homoserine + NAD+ <=> L-Aspartate 4-semialdehyde + NADH + H+ (R01773, EC 1.1.1.3). Catalysed by homoserine dehydrogenase: thrA (HSR122_2829), thrA2 (HSR122_2832). Alternatively: L-Homoserine + NADP+ <=> L-Aspartate 4-semialdehyde + NADPH + H+ (R01775, EC 1.1.1.3). Catalysed by homoserine dehydrogenase: thrA, thrA2.
Step 4: L-Homoserine => O-Phospho-L-homoserine. ATP + L-Homoserine <=> ADP + O-Phospho-L-homoserine (R01771, EC 2.7.1.39). Catalysed by homoserine kinase: thrB (HSR122_1323).
Step 5: O-Phospho-L-homoserine => L-Threonine. O-Phospho-L-homoserine + H2O <=> L-Threonine + Orthophosphate (R01466, EC 4.2.3.1). Catalysed by threonine synthase: thrC (HSR122_2297), thrC2 (HSR122_2392), thrC3 (HSR122_2926).

Ornithine biosynthesis, mediated by LysW, glutamate => ornithine (module M00763, complete in this genome):
Step 1: L-Glutamate => LysW-L-glutamate. L-Glutamate + alpha-Aminoadipate carrier protein LysW + ATP <=> LysW-L-glutamate + ADP + Orthophosphate (R10929, EC 6.3.2.60). Catalysed by glutamate---[amino group carrier protein] ligase: rimK2 (HSR122_1705).
Step 2: LysW-L-glutamate => LysW-L-glutamyl 5-phosphate. LysW-L-glutamate + ATP <=> LysW-L-glutamyl 5-phosphate + ADP (R10930, EC 2.7.2.19). Catalysed by [amino group carrier protein]-L-2-aminoadipate/L-glutamate 6-kinase: argB (HSR122_1703).
Step 3: LysW-L-glutamyl 5-phosphate => LysW-L-glutamate 5-semialdehyde. LysW-L-glutamyl 5-phosphate + NADPH + H+ <=> LysW-L-glutamate 5-semialdehyde + NADP+ + Orthophosphate (R10931, EC 1.2.1.106). Catalysed by [amino group carrier protein]-6-phospho-L-2-aminoadipate/5-phospho-L-glutamate reductase: argC (HSR122_1704).
Step 4: LysW-L-glutamate 5-semialdehyde => LysW-L-ornithine. LysW-L-glutamate 5-semialdehyde + L-Glutamate <=> LysW-L-ornithine + 2-Oxoglutarate (R10932, EC 2.6.1.-). Catalysed by [amino-group carrier protein]-gamma-(L-lysyl/L-ornithyl)-L-glutamate aminotransferase: argD (HSR122_1702).
Step 5: LysW-L-ornithine => L-Ornithine. LysW-L-ornithine + H2O <=> L-Ornithine + alpha-Aminoadipate carrier protein LysW (R10933, EC 3.5.1.132). Catalysed by [amino group carrier protein]-lysine/ornithine hydrolase: argE (HSR122_1701).

Isoleucine biosynthesis, pyruvate => 2-oxobutanoate (module M00535, complete in this genome):
Step 1: Pyruvate => (R)-2-Methylmalate. Acetyl-CoA + Pyruvate + H2O <=> (R)-2-Methylmalate + CoA (R07399, EC 2.3.3.21). Catalysed by (R)-citramalate synthase: leuA2 (HSR122_3063).
Step 2: (R)-2-Methylmalate => 2-Methylmaleate. (R)-2-Methylmalate <=> 2-Methylmaleate + H2O (R03896, EC 4.2.1.35). Catalysed by 3-isopropylmalate/(R)-2-methylmalate dehydratase large subunit: leuC (HSR122_2407); 3-isopropylmalate/(R)-2-methylmalate dehydratase small subunit: leuD (HSR122_2408).
Step 3: 2-Methylmaleate => D-erythro-3-Methylmalate. 2-Methylmaleate + H2O <=> D-erythro-3-Methylmalate (R03898, EC 4.2.1.35). Catalysed by 3-isopropylmalate/(R)-2-methylmalate dehydratase large subunit: leuC; 3-isopropylmalate/(R)-2-methylmalate dehydratase small subunit: leuD.
Step 4: D-erythro-3-Methylmalate => 2-Oxobutanoate. 2-Oxobutanoate + CO2 + NADH + H+ <=> D-erythro-3-Methylmalate + NAD+ (R00994, EC 1.1.1.85). Catalysed by 3-isopropylmalate dehydrogenase: leuB (HSR122_0871).

Citrate cycle, first carbon oxidation, oxaloacetate => 2-oxoglutarate (module M00010, complete in this genome):
Step 1: Oxaloacetate + Acetyl-CoA => Citrate. Citrate + CoA <=> Acetyl-CoA + H2O + Oxaloacetate (R00351, EC 2.3.3.1, 2.3.3.5). Catalysed by citrate synthase: gltA2 (HSR122_1961); 2-methylcitrate synthase: gltA (HSR122_0280).
Step 2: Citrate => Isocitrate. Citrate <=> cis-Aconitate + H2O (R01325, EC 4.2.1.3). Catalysed by aconitate hydratase A / 2-methylisocitrate dehydratase: acnA (HSR122_2516). Then: Isocitrate <=> cis-Aconitate + H2O (R01900, EC 4.2.1.3). Catalysed by aconitate hydratase A / 2-methylisocitrate dehydratase: acnA. Alternatively: Citrate <=> Isocitrate (R01324, EC 4.2.1.3). Catalysed by aconitate hydratase A / 2-methylisocitrate dehydratase: acnA.
Step 3: Isocitrate => 2-Oxoglutarate. Isocitrate + NADP+ <=> Oxalosuccinate + NADPH + H+ (R01899, EC 1.1.1.42). Catalysed by isocitrate dehydrogenase: icd (HSR122_2035). Then: Oxalosuccinate <=> 2-Oxoglutarate + CO2 (R00268, EC 1.1.1.42). Catalysed by isocitrate dehydrogenase: icd. Alternatively: Isocitrate + NADP+ <=> 2-Oxoglutarate + CO2 + NADPH + H+ (R00267, EC 1.1.1.42). Catalysed by isocitrate dehydrogenase: icd.

Proline biosynthesis, glutamate => proline (module M00015, complete in this genome):
Step 1: L-Glutamate => L-Glutamyl 5-phosphate. ATP + L-Glutamate <=> ADP + L-Glutamyl 5-phosphate (R00239, EC 2.7.2.11). Catalysed by glutamate 5-kinase: proB (HSR122_2509).
Step 2: L-Glutamyl 5-phosphate => L-Glutamate 5-semialdehyde. L-Glutamate 5-semialdehyde + Orthophosphate + NADP+ <=> L-Glutamyl 5-phosphate + NADPH + H+ (R03313, EC 1.2.1.41). Catalysed by glutamate-5-semialdehyde dehydrogenase: proA (HSR122_2510).
Step 3: L-Glutamate 5-semialdehyde => (S)-1-Pyrroline-5-carboxylate. L-Glutamate 5-semialdehyde <=> (S)-1-Pyrroline-5-carboxylate + H2O (R03314). Non-enzymatic.
Step 4: (S)-1-Pyrroline-5-carboxylate => L-Proline. L-Proline + NADP+ <=> (S)-1-Pyrroline-5-carboxylate + NADPH + H+ (R01251, EC 1.5.1.2). Catalysed by pyrroline-5-carboxylate reductase: proC2 (HSR122_2508).

Arginine biosynthesis, ornithine => arginine (module M00844, complete in this genome):
Step 1: Carbamoyl phosphate + L-Ornithine => L-Citrulline. Carbamoyl phosphate + L-Ornithine <=> Orthophosphate + L-Citrulline (R01398, EC 2.1.3.3). Catalysed by ornithine carbamoyltransferase: argF (HSR122_1700).
Step 2: L-Citrulline + L-Aspartate => N-(L-Arginino)succinate. ATP + L-Citrulline + L-Aspartate <=> AMP + Diphosphate + N-(L-Arginino)succinate (R01954, EC 6.3.4.5). Catalysed by argininosuccinate synthase: argG (HSR122_1708).
Step 3: N-(L-Arginino)succinate => L-Arginine + Fumarate. N-(L-Arginino)succinate <=> Fumarate + L-Arginine (R01086, EC 4.3.2.1). Catalysed by argininosuccinate lyase: argH (HSR122_1707).

Cysteine biosynthesis, serine => cysteine (module M00021, complete in this genome):
Step 1: L-Serine => O-Acetyl-L-serine. L-Serine + Acetyl-CoA <=> O-Acetyl-L-serine + CoA (R00586, EC 2.3.1.30). Catalysed by serine O-acetyltransferase: cysE (HSR122_2248), cysE2 (HSR122_3018).
Step 2: O-Acetyl-L-serine + Hydrogen sulfide => L-Cysteine. O-Acetyl-L-serine + Hydrogen sulfide <=> L-Cysteine + Acetate (R00897, EC 2.5.1.47). Catalysed by cysteine synthase: cysK (HSR122_1036), cysK2 (HSR122_2376).

Lysine biosynthesis, succinyl-DAP pathway, aspartate => lysine (module M00016, partly present):
Step 1: L-Aspartate => 4-Phospho-L-aspartate. Reaction R00480 (lysC), as in step 1 of module M00018.
Step 2: 4-Phospho-L-aspartate => L-Aspartate 4-semialdehyde. Reaction R02291 (asd), as in step 2 of module M00018.
Step 3: L-Aspartate 4-semialdehyde => (2S,4S)-4-Hydroxy-2,3,4,5-tetrahydrodipicolinate. L-Aspartate 4-semialdehyde + Pyruvate <=> (2S,4S)-4-Hydroxy-2,3,4,5-tetrahydrodipicolinate + H2O (R10147, EC 4.3.3.7). Catalysed by 4-hydroxy-tetrahydrodipicolinate synthase: dapA (HSR122_2799).
Step 4: (2S,4S)-4-Hydroxy-2,3,4,5-tetrahydrodipicolinate => 2,3,4,5-Tetrahydrodipicolinate. 2,3,4,5-Tetrahydrodipicolinate + NAD+ + H2O <=> (2S,4S)-4-Hydroxy-2,3,4,5-tetrahydrodipicolinate + NADH + H+ (R04198, EC 1.17.1.8). Catalysed by 4-hydroxy-tetrahydrodipicolinate reductase: dapB (HSR122_2798). Alternatively: 2,3,4,5-Tetrahydrodipicolinate + NADP+ + H2O <=> (2S,4S)-4-Hydroxy-2,3,4,5-tetrahydrodipicolinate + NADPH + H+ (R04199, EC 1.17.1.8). Catalysed by 4-hydroxy-tetrahydrodipicolinate reductase: dapB.
Step 5: 2,3,4,5-Tetrahydrodipicolinate => N-Succinyl-2-L-amino-6-oxoheptanedioate. Succinyl-CoA + 2,3,4,5-Tetrahydrodipicolinate + H2O <=> CoA + N-Succinyl-2-L-amino-6-oxoheptanedioate (R04365, EC 2.3.1.117). Catalysed by 2,3,4,5-tetrahydropyridine-2,6-dicarboxylate N-succinyltransferase: dapD (HSR122_0156).
Step 6: N-Succinyl-2-L-amino-6-oxoheptanedioate => N-Succinyl-LL-2,6-diaminoheptanedioate. Reaction R04475. No gene is listed for this step.
Step 7: N-Succinyl-LL-2,6-diaminoheptanedioate => LL-2,6-Diaminoheptanedioate. N-Succinyl-LL-2,6-diaminoheptanedioate + H2O <=> Succinate + LL-2,6-Diaminoheptanedioate (R02734, EC 3.5.1.18). Catalysed by succinyl-diaminopimelate desuccinylase: argE2 (HSR122_2822).
Step 8: LL-2,6-Diaminoheptanedioate <=> meso-2,6-Diaminoheptanedioate (R02735, EC 5.1.1.7). Catalysed by diaminopimelate epimerase: dapF (HSR122_2823).
Step 9: meso-2,6-Diaminoheptanedioate => L-Lysine. meso-2,6-Diaminoheptanedioate <=> L-Lysine + CO2 (R00451, EC 4.1.1.20). Catalysed by diaminopimelate decarboxylase: lysA (HSR122_2824).

Histidine biosynthesis, PRPP => histidine (module M00026, partly present):
Step 1: 5-Phospho-alpha-D-ribose 1-diphosphate => 1-(5-Phospho-D-ribosyl)-ATP. 1-(5-Phospho-D-ribosyl)-ATP + Diphosphate <=> ATP + 5-Phospho-alpha-D-ribose 1-diphosphate (R01071, EC 2.4.2.17). Catalysed by ATP phosphoribosyltransferase: hisG (HSR122_2125).
Step 2: 1-(5-Phospho-D-ribosyl)-ATP => Phosphoribosyl-AMP. 1-(5-Phospho-D-ribosyl)-ATP + H2O <=> Phosphoribosyl-AMP + Diphosphate (R04035, EC 3.6.1.31). Catalysed by phosphoribosyl-ATP pyrophosphohydrolase: hisI (HSR122_2817).
Step 3: Phosphoribosyl-AMP => 5-(5-Phospho-D-ribosylaminoformimino)-1-(5-phosphoribosyl)-imidazole-4-carboxamide. Phosphoribosyl-AMP + H2O <=> 5-(5-Phospho-D-ribosylaminoformimino)-1-(5-phosphoribosyl)-imidazole-4-carboxamide (R04037, EC 3.5.4.19). Catalysed by phosphoribosyl-AMP cyclohydrolase: hisI2 (HSR122_2996).
Step 4: 5-(5-Phospho-D-ribosylaminoformimino)-1-(5-phosphoribosyl)-imidazole-4-carboxamide <=> N-(5'-Phospho-D-1'-ribulosylformimino)-5-amino-1-(5''-phospho-D-ribosyl)-4-imidazolecarboxamide (R04640, EC 5.3.1.16). Catalysed by phosphoribosylformimino-5-aminoimidazole carboxamide ribotide isomerase: hisA (HSR122_2704).
Step 5: N-(5'-Phospho-D-1'-ribulosylformimino)-5-amino-1-(5''-phospho-D-ribosyl)-4-imidazolecarboxamide => D-erythro-1-(Imidazol-4-yl)glycerol 3-phosphate. N-(5'-Phospho-D-1'-ribulosylformimino)-5-amino-1-(5''-phospho-D-ribosyl)-4-imidazolecarboxamide + L-Glutamine <=> D-erythro-1-(Imidazol-4-yl)glycerol 3-phosphate + 1-(5'-Phosphoribosyl)-5-amino-4-imidazolecarboxamide + L-Glutamate (R04558, EC 4.3.2.10). Catalysed by imidazole glycerol-phosphate synthase subunit HisF: hisF (HSR122_2356); imidazole glycerol-phosphate synthase subunit HisH: hisH (HSR122_2894).
Step 6: D-erythro-1-(Imidazol-4-yl)glycerol 3-phosphate => 3-(Imidazol-4-yl)-2-oxopropyl phosphate. D-erythro-1-(Imidazol-4-yl)glycerol 3-phosphate <=> 3-(Imidazol-4-yl)-2-oxopropyl phosphate + H2O (R03457, EC 4.2.1.19). Catalysed by imidazoleglycerol-phosphate dehydratase: hisB (HSR122_2709).
Step 7: 3-(Imidazol-4-yl)-2-oxopropyl phosphate => L-Histidinol phosphate. L-Histidinol phosphate + 2-Oxoglutarate <=> 3-(Imidazol-4-yl)-2-oxopropyl phosphate + L-Glutamate (R03243, EC 2.6.1.9). Catalysed by histidinol-phosphate aminotransferase: hisC (HSR122_0815).
Step 8: L-Histidinol phosphate => L-Histidinol. Reaction R03013. No gene is listed for this step.
Step 9: L-Histidinol => L-Histidinal. L-Histidinol + NAD+ <=> L-Histidinal + NADH + H+ (R03012, EC 1.1.1.23). Catalysed by histidinol dehydrogenase: hisD (HSR122_1681).
Step 10: L-Histidinal => L-Histidine. L-Histidinal + H2O + NAD+ <=> L-Histidine + NADH + H+ (R01163, EC 1.1.1.23). Catalysed by histidinol dehydrogenase: hisD.

Methionine biosynthesis, aspartate => homoserine => methionine (module M00017, partly present):
Step 1: L-Aspartate => 4-Phospho-L-aspartate. Reaction R00480 (lysC), as in step 1 of module M00018.
Step 2: 4-Phospho-L-aspartate => L-Aspartate 4-semialdehyde. Reaction R02291 (asd), as in step 2 of module M00018.
Step 3: L-Aspartate 4-semialdehyde => L-Homoserine. Reaction R01773 (thrA, thrA2), as in step 3 of module M00018. Alternatively: Reaction R01775 (thrA, thrA2), as in step 3 of module M00018.
Step 4: L-Homoserine => O-Succinyl-L-homoserine. Succinyl-CoA + L-Homoserine <=> CoA + O-Succinyl-L-homoserine (R01777, EC 2.3.1.46). Catalysed by homoserine O-acetyltransferase/O-succinyltransferase: met2 (HSR122_2252).
Step 5: O-Succinyl-L-homoserine => L-Cystathionine. Reaction R03260. No gene is listed for this step.
Step 6: From the product of step 3: L-Homoserine => O-Phospho-L-homoserine. Reaction R01771 (thrB), as in step 4 of module M00018.
Step 7: O-Phospho-L-homoserine => L-Cystathionine. Reaction R13363. No gene is listed for this step.
Step 8: L-Cystathionine => L-Homocysteine. Reaction R01286. No gene is listed for this step.
Step 9: L-Homocysteine => L-Methionine. 5-Methyltetrahydropteroyltri-L-glutamate + L-Homocysteine <=> Tetrahydropteroyltri-L-glutamate + L-Methionine (R04405, EC 2.1.1.14). Catalysed by 5-methyltetrahydropteroyltriglutamate--homocysteine methyltransferase: metE (HSR122_0022), metE2 (HSR122_0023).

Shikimate pathway, phosphoenolpyruvate + erythrose-4P => chorismate (module M00022, partly present):
Step 1: Phosphoenolpyruvate + D-Erythrose 4-phosphate => 2-Dehydro-3-deoxy-D-arabino-heptonate 7-phosphate. Reaction R01826. No gene is listed for this step.
Step 2: 2-Dehydro-3-deoxy-D-arabino-heptonate 7-phosphate => 3-Dehydroquinate. Reaction R03083. No gene is listed for this step.
Step 3: 3-Dehydroquinate => 3-Dehydroshikimate. 3-Dehydroquinate <=> 3-Dehydroshikimate + H2O (R03084, EC 4.2.1.10). Catalysed by 3-dehydroquinate dehydratase I: aroD (HSR122_2607).
Step 4: 3-Dehydroshikimate => Shikimate. Shikimate + NADP+ <=> 3-Dehydroshikimate + NADPH + H+ (R02413, EC 1.1.1.25). Catalysed by shikimate dehydrogenase: aroE (HSR122_0984).
Step 5: Shikimate => Shikimate 3-phosphate. ATP + Shikimate <=> ADP + Shikimate 3-phosphate (R02412, EC 2.7.1.71). Catalysed by shikimate kinase: aroK2 (HSR122_1629).
Step 6: Shikimate 3-phosphate => 5-O-(1-Carboxyvinyl)-3-phosphoshikimate. Phosphoenolpyruvate + Shikimate 3-phosphate <=> Orthophosphate + 5-O-(1-Carboxyvinyl)-3-phosphoshikimate (R03460, EC 2.5.1.19). Catalysed by 3-phosphoshikimate 1-carboxyvinyltransferase: aroA (HSR122_1098).
Step 7: 5-O-(1-Carboxyvinyl)-3-phosphoshikimate => Chorismate. 5-O-(1-Carboxyvinyl)-3-phosphoshikimate <=> Chorismate + Orthophosphate (R01714, EC 4.2.3.5). Catalysed by chorismate synthase: aroC (HSR122_3017).

Lysine biosynthesis, mediated by LysW, 2-aminoadipate => lysine (module M00031, partly present):
Step 1: L-2-Aminoadipate => LysW-gamma-L-alpha-aminoadipate. Reaction R09775. No gene is listed for this step.
Step 2: LysW-gamma-L-alpha-aminoadipate => LysW-gamma-L-alpha-aminoadipyl 6-phosphate. LysW-gamma-L-alpha-aminoadipate + ATP <=> LysW-gamma-L-alpha-aminoadipyl 6-phosphate + ADP (R09776, EC 2.7.2.17). Catalysed by [amino group carrier protein]-L-2-aminoadipate/L-glutamate 6-kinase: argB.
Step 3: LysW-gamma-L-alpha-aminoadipyl 6-phosphate => LysW-gamma-L-alpha-aminoadipate 6-semialdehyde. LysW-gamma-L-alpha-aminoadipyl 6-phosphate + NADPH + H+ <=> LysW-gamma-L-alpha-aminoadipate 6-semialdehyde + NADP+ + Orthophosphate (R09777, EC 1.2.1.103). Catalysed by [amino group carrier protein]-6-phospho-L-2-aminoadipate/5-phospho-L-glutamate reductase: argC.
Step 4: LysW-gamma-L-alpha-aminoadipate 6-semialdehyde => LysW-gamma-L-lysine. LysW-gamma-L-alpha-aminoadipate 6-semialdehyde + L-Glutamate <=> LysW-gamma-L-lysine + 2-Oxoglutarate (R09778, EC 2.6.1.118). Catalysed by [amino-group carrier protein]-gamma-(L-lysyl/L-ornithyl)-L-glutamate aminotransferase: argD.
Step 5: LysW-gamma-L-lysine => L-Lysine. LysW-gamma-L-lysine + H2O <=> L-Lysine + alpha-Aminoadipate carrier protein LysW (R09779, EC 3.5.1.130). Catalysed by [amino group carrier protein]-lysine/ornithine hydrolase: argE.

Phenylalanine biosynthesis, chorismate => phenylpyruvate => phenylalanine (module M00024, partly present):
Step 1: Chorismate <=> Prephenate (R01715, EC 5.4.99.5). Catalysed by chorismate mutase: pheA (HSR122_1628).
Step 2: Prephenate => Phenylpyruvate. Prephenate <=> Phenylpyruvate + H2O + CO2 (R01373, EC 4.2.1.51). Catalysed by prephenate dehydratase: pheA2 (HSR122_2875).
Step 3: Phenylpyruvate => L-Phenylalanine. L-Phenylalanine + 2-Oxoglutarate <=> Phenylpyruvate + L-Glutamate (R00694, EC 2.6.1.1, 2.6.1.9). Catalysed by aspartate aminotransferase: HSR122_0410, HSR122_1146; histidinol-phosphate aminotransferase: hisC.

Tyrosine biosynthesis, chorismate => HPP => tyrosine (module M00025, partly present):
Step 1: Chorismate => Prephenate. Reaction R01715 (pheA), as in step 1 of module M00024.
Step 2: Prephenate => 3-(4-Hydroxyphenyl)pyruvate. Prephenate + NAD+ <=> 3-(4-Hydroxyphenyl)pyruvate + CO2 + NADH + H+ (R01728, EC 1.3.1.12). Catalysed by prephenate dehydrogenase: tyrA (HSR122_1994).
Step 3: 3-(4-Hydroxyphenyl)pyruvate => L-Tyrosine. L-Tyrosine + 2-Oxoglutarate <=> 3-(4-Hydroxyphenyl)pyruvate + L-Glutamate (R00734, EC 2.6.1.1, 2.6.1.9). Catalysed by aspartate aminotransferase: HSR122_0410, HSR122_1146; histidinol-phosphate aminotransferase: hisC.

Serine biosynthesis, glycerate-3P => serine (module M00020, partly present):
Step 1: 3-Phospho-D-glycerate <=> 3-Phosphonooxypyruvate. 3-Phospho-D-glycerate + NAD+ <=> 3-Phosphonooxypyruvate + NADH + H+ (R01513, EC 1.1.1.95). Catalysed by D-3-phosphoglycerate dehydrogenase / 2-oxoglutarate reductase: serA2 (HSR122_2575), serA3 (HSR122_2588), serA4 (HSR122_3014).
Step 2: 3-Phosphonooxypyruvate <=> O-Phospho-L-serine. Reaction R04173. No gene is listed for this step.
Step 3: O-Phospho-L-serine => L-Serine. O-Phospho-L-serine + H2O <=> L-Serine + Orthophosphate (R00582, EC 3.1.3.3). Catalysed by phosphoserine phosphatase: serB (HSR122_0272).

Further reactions:
- L-Threonine => 2-Oxobutanoate. L-Threonine <=> 2-Oxobutanoate + Ammonia (R00996, EC 4.3.1.19). Catalysed by threonine dehydratase: ilvA (HSR122_0277).
- L-Methionine => S-Adenosyl-L-methionine. Orthophosphate + Diphosphate + S-Adenosyl-L-methionine <=> ATP + L-Methionine + H2O (R00177, EC 2.5.1.6). Catalysed by S-adenosylmethionine synthetase: metK (HSR122_2745).
- D-Ribulose 5-phosphate <=> D-Ribose 5-phosphate. D-Ribose 5-phosphate <=> D-Ribulose 5-phosphate (R01056, EC 5.3.1.6). Catalysed by ribose 5-phosphate isomerase A: rpiA (HSR122_1652).
- D-Fructose 1,6-bisphosphate <=> D-Glyceraldehyde 3-phosphate. D-Fructose 1,6-bisphosphate <=> Glycerone phosphate + D-Glyceraldehyde 3-phosphate (R01068, EC 4.1.2.13). Catalysed by fructose-bisphosphate aldolase, class II: fba (HSR122_2271); fructose-bisphosphate aldolase / 2-amino-3,7-dideoxy-D-threo-hept-6-ulosonate synthase: HSR122_0656.
- L-Arogenate => L-Phenylalanine. L-Arogenate <=> L-Phenylalanine + H2O + CO2 (R00691, EC 4.2.1.51). Catalysed by prephenate dehydratase: pheA2.
- D-Ribose 5-phosphate => 5-Phospho-alpha-D-ribose 1-diphosphate. ATP + D-Ribose 5-phosphate <=> AMP + 5-Phospho-alpha-D-ribose 1-diphosphate (R01049, EC 2.7.6.1). Catalysed by ribose-phosphate pyrophosphokinase: prsA (HSR122_2957).
- 3-Methyl-2-oxobutanoic acid => alpha-Isopropylmalate. alpha-Isopropylmalate + CoA <=> Acetyl-CoA + 3-Methyl-2-oxobutanoic acid + H2O (R01213, EC 2.3.3.13). Catalysed by 2-isopropylmalate synthase: leuA (HSR122_2402).
- alpha-Isopropylmalate => (2R,3S)-3-Isopropylmalate. (2R,3S)-3-Isopropylmalate <=> alpha-Isopropylmalate (R10170, EC 4.2.1.33). Catalysed by 3-isopropylmalate/(R)-2-methylmalate dehydratase large subunit: leuC; 3-isopropylmalate/(R)-2-methylmalate dehydratase small subunit: leuD.
- (2R,3S)-3-Isopropylmalate => 4-Methyl-2-oxopentanoate. (2R,3S)-3-Isopropylmalate + NAD+ <=> 4-Methyl-2-oxopentanoate + CO2 + NADH + H+ (R10052, EC 1.1.1.85). Catalysed by 3-isopropylmalate dehydrogenase: leuB.
- L-Aspartate <=> Oxaloacetate. L-Aspartate + 2-Oxoglutarate <=> Oxaloacetate + L-Glutamate (R00355, EC 2.6.1.1). Catalysed by aspartate aminotransferase: HSR122_0410, HSR122_1146.
- L-Aspartate => L-Asparagine. ATP + L-Aspartate + L-Glutamine + H2O <=> AMP + Diphosphate + L-Asparagine + L-Glutamate (R00578, EC 6.3.5.4). Catalysed by asparagine synthase (glutamine-hydrolysing): asnB (HSR122_0323), asnB2 (HSR122_0355), asnB3 (HSR122_1782).
- L-Glutamate => L-Glutamine. ATP + L-Glutamate + Ammonia <=> ADP + Orthophosphate + L-Glutamine (R00253, EC 6.3.1.2). Catalysed by glutamine synthetase: HSR122_2194, glnA (HSR122_2908).
- L-Glutamine => L-Glutamate. 2 L-Glutamate + NADP+ <=> L-Glutamine + 2-Oxoglutarate + NADPH + H+ (R00114, EC 1.4.1.13). Catalysed by glutamate synthase (NADPH) small chain: gltD (HSR122_1785).
- L-Threonine <=> Glycine. L-Threonine <=> Glycine + Acetaldehyde (R00751, EC 4.1.2.48). Catalysed by threonine aldolase: csdA3 (HSR122_2036).
- Glycine <=> L-Serine. 5,10-Methylenetetrahydrofolate + Glycine + H2O <=> Tetrahydrofolate + L-Serine (R00945, EC 2.1.2.1). Catalysed by glycine hydroxymethyltransferase: glyA (HSR122_1301).
- L-Serine => Pyruvate. L-Serine <=> Pyruvate + Ammonia (R00220, EC 4.3.1.19). Catalysed by threonine dehydratase: ilvA.
- (S)-1-Pyrroline-5-carboxylate => L-Proline. L-Proline + NAD+ <=> (S)-1-Pyrroline-5-carboxylate + NADH + H+ (R01248, EC 1.5.1.2). Catalysed by pyrroline-5-carboxylate reductase: proC2.
- O-Phospho-L-serine => L-Cysteine. O-Phospho-L-serine + Hydrogen sulfide <=> L-Cysteine + Orthophosphate (R07274, EC 2.5.1.47). Catalysed by cysteine synthase: cysK, cysK2.
- L-Histidinol => L-Histidine. L-Histidinol + 2 NAD+ + H2O <=> L-Histidine + 2 NADH + 2 H+ (R01158, EC 1.1.1.23). Catalysed by histidinol dehydrogenase: hisD.
- L-Leucine <=> 4-Methyl-2-oxopentanoate. L-Leucine + 2-Oxoglutarate <=> 4-Methyl-2-oxopentanoate + L-Glutamate (R01090, EC 2.6.1.42). Catalysed by branched-chain amino acid aminotransferase: ilvE, ilvE2.

Modules complete in this genome:
- Valine/isoleucine biosynthesis, pyruvate => valine / 2-oxobutanoate => isoleucine (M00019)
- Cysteine biosynthesis, serine => cysteine (M00021)
- Tryptophan biosynthesis, chorismate => tryptophan (M00023)
- Citrate cycle, first carbon oxidation, oxaloacetate => 2-oxoglutarate (M00010)
- Glycolysis, core module involving three-carbon compounds (M00002)
- PRPP biosynthesis, ribose-5P => PRPP (M00005)
- Proline biosynthesis, glutamate => proline (M00015)
- Threonine biosynthesis, aspartate => homoserine => threonine (M00018)
- Ornithine biosynthesis, mediated by LysW, glutamate => ornithine (M00763)
- Isoleucine biosynthesis, pyruvate => 2-oxobutanoate (M00535)
- Isoleucine biosynthesis, threonine => 2-oxobutanoate => isoleucine (M00570)
- Leucine biosynthesis, 2-oxoisovalerate => 2-oxoisocaproate (M00432)
- Arginine biosynthesis, ornithine => arginine (M00844)
